A KEGG organism pathway
Organism: Marinobacter sp. BSs20148 (Prokaryotes > Bacteria > other Gammaproteobacteria > Marinobacter)
Genes are placed on KEGG's reference pathway by orthology. The organism may not use every step.

## Reaction sequence 1
1) Acetyl-[acyl-carrier protein] + Malonyl-[acyl-carrier protein] => Acetoacetyl-[acp]. Acetyl-[acyl-carrier protein] + Malonyl-[acyl-carrier protein] <=> Acetoacetyl-[acp] + CO2 + Acyl-carrier protein (R04355, EC 2.3.1.41). Catalysed by 3-oxoacyl-[acyl-carrier-protein] synthase I: fabB (MRBBS_0831), fabB (MRBBS_3203).
2) Acetoacetyl-[acp] => (3R)-3-Hydroxybutanoyl-[acyl-carrier protein]. (3R)-3-Hydroxybutanoyl-[acyl-carrier protein] + NADP+ <=> Acetoacetyl-[acp] + NADPH + H+ (R04533, EC 1.1.1.100). Catalysed by 3-oxoacyl-[acyl-carrier protein] reductase: MRBBS_0959, fabG (MRBBS_0973), fabG (MRBBS_1362), fabG (MRBBS_2462), ymfI (MRBBS_2944), fabG (MRBBS_3737).
3) (3R)-3-Hydroxybutanoyl-[acyl-carrier protein] => But-2-enoyl-[acyl-carrier protein]. (3R)-3-Hydroxybutanoyl-[acyl-carrier protein] <=> But-2-enoyl-[acyl-carrier protein] + H2O (R04428, EC 4.2.1.59). Catalysed by 3-hydroxyacyl-[acyl-carrier protein] dehydratase / trans-2-decenoyl-[acyl-carrier protein] isomerase: fabA (MRBBS_3202); 3-hydroxyacyl-[acyl-carrier-protein] dehydratase: fabZ (MRBBS_1165).
4) But-2-enoyl-[acyl-carrier protein] => Butyryl-[acp]. Butyryl-[acp] + NAD+ <=> But-2-enoyl-[acyl-carrier protein] + NADH + H+ (R04429, EC 1.3.1.9). Catalysed by enoyl-[acyl-carrier protein] reductase I: fabI (MRBBS_2113). Alternatively: Butyryl-[acp] + NADP+ <=> But-2-enoyl-[acyl-carrier protein] + NADPH + H+ (R04430, EC 1.3.1.10). Catalysed by enoyl-[acyl-carrier protein] reductase I: fabI.
5) Butyryl-[acp] + Malonyl-[acyl-carrier protein] => 3-Oxohexanoyl-[acp]. Butyryl-[acp] + Malonyl-[acyl-carrier protein] <=> 3-Oxohexanoyl-[acp] + CO2 + Acyl-carrier protein (R04952, EC 2.3.1.41). Catalysed by 3-oxoacyl-[acyl-carrier-protein] synthase I: fabB.
6) 3-Oxohexanoyl-[acp] => (3R)-3-Hydroxyhexanoyl-[acyl-carrier protein]. (3R)-3-Hydroxyhexanoyl-[acyl-carrier protein] + NADP+ <=> 3-Oxohexanoyl-[acp] + NADPH + H+ (R04953, EC 1.1.1.100). Catalysed by 3-oxoacyl-[acyl-carrier protein] reductase: MRBBS_0959, fabG, ymfI.
7) (3R)-3-Hydroxyhexanoyl-[acyl-carrier protein] => trans-Hex-2-enoyl-[acp]. (3R)-3-Hydroxyhexanoyl-[acyl-carrier protein] <=> trans-Hex-2-enoyl-[acp] + H2O (R04954, EC 4.2.1.59). Catalysed by 3-hydroxyacyl-[acyl-carrier protein] dehydratase / trans-2-decenoyl-[acyl-carrier protein] isomerase: fabA; 3-hydroxyacyl-[acyl-carrier-protein] dehydratase: fabZ.
8) trans-Hex-2-enoyl-[acp] => Hexanoyl-[acp]. Hexanoyl-[acp] + NAD+ <=> trans-Hex-2-enoyl-[acp] + NADH + H+ (R04955, EC 1.3.1.9). Catalysed by enoyl-[acyl-carrier protein] reductase I: fabI. Alternatively: Hexanoyl-[acp] + NADP+ <=> trans-Hex-2-enoyl-[acp] + NADPH + H+ (R04956, EC 1.3.1.10). Catalysed by enoyl-[acyl-carrier protein] reductase I: fabI.
9) Hexanoyl-[acp] + Malonyl-[acyl-carrier protein] => 3-Oxooctanoyl-[acp]. Hexanoyl-[acp] + Malonyl-[acyl-carrier protein] <=> 3-Oxooctanoyl-[acp] + CO2 + Acyl-carrier protein (R04957, EC 2.3.1.41). Catalysed by 3-oxoacyl-[acyl-carrier-protein] synthase I: fabB.
10) 3-Oxooctanoyl-[acp] => (3R)-3-Hydroxyoctanoyl-[acyl-carrier protein]. (3R)-3-Hydroxyoctanoyl-[acyl-carrier protein] + NADP+ <=> 3-Oxooctanoyl-[acp] + NADPH + H+ (R04536, EC 1.1.1.100). Catalysed by 3-oxoacyl-[acyl-carrier protein] reductase: MRBBS_0959, fabG, ymfI.
11) (3R)-3-Hydroxyoctanoyl-[acyl-carrier protein] => trans-Oct-2-enoyl-[acp]. (3R)-3-Hydroxyoctanoyl-[acyl-carrier protein] <=> trans-Oct-2-enoyl-[acp] + H2O (R04537, EC 4.2.1.59). Catalysed by 3-hydroxyacyl-[acyl-carrier protein] dehydratase / trans-2-decenoyl-[acyl-carrier protein] isomerase: fabA; 3-hydroxyacyl-[acyl-carrier-protein] dehydratase: fabZ.
12) trans-Oct-2-enoyl-[acp] => Octanoyl-[acp]. Octanoyl-[acp] + NAD+ <=> trans-Oct-2-enoyl-[acp] + NADH + H+ (R04958, EC 1.3.1.9). Catalysed by enoyl-[acyl-carrier protein] reductase I: fabI. Alternatively: Octanoyl-[acp] + NADP+ <=> trans-Oct-2-enoyl-[acp] + NADPH + H+ (R04959, EC 1.3.1.10). Catalysed by enoyl-[acyl-carrier protein] reductase I: fabI.
13) Octanoyl-[acp] + Malonyl-[acyl-carrier protein] => 3-Oxodecanoyl-[acp]. Octanoyl-[acp] + Malonyl-[acyl-carrier protein] <=> 3-Oxodecanoyl-[acp] + CO2 + Acyl-carrier protein (R04960, EC 2.3.1.41). Catalysed by 3-oxoacyl-[acyl-carrier-protein] synthase I: fabB.
14) 3-Oxodecanoyl-[acp] => (3R)-3-Hydroxydecanoyl-[acyl-carrier protein]. (3R)-3-Hydroxydecanoyl-[acyl-carrier protein] + NADP+ <=> 3-Oxodecanoyl-[acp] + NADPH (R04534, EC 1.1.1.100). Catalysed by 3-oxoacyl-[acyl-carrier protein] reductase: MRBBS_0959, fabG, ymfI.
15) (3R)-3-Hydroxydecanoyl-[acyl-carrier protein] => trans-Dec-2-enoyl-[acp]. (3R)-3-Hydroxydecanoyl-[acyl-carrier protein] <=> trans-Dec-2-enoyl-[acp] + H2O (R04535, EC 4.2.1.59). Catalysed by 3-hydroxyacyl-[acyl-carrier protein] dehydratase / trans-2-decenoyl-[acyl-carrier protein] isomerase: fabA; 3-hydroxyacyl-[acyl-carrier-protein] dehydratase: fabZ.
16) trans-Dec-2-enoyl-[acp] => Decanoyl-[acp]. Decanoyl-[acp] + NAD+ <=> trans-Dec-2-enoyl-[acp] + NADH + H+ (R04961, EC 1.3.1.9). Catalysed by enoyl-[acyl-carrier protein] reductase I: fabI. Alternatively: Decanoyl-[acp] + NADP+ <=> trans-Dec-2-enoyl-[acp] + NADPH + H+ (R04962, EC 1.3.1.10). Catalysed by enoyl-[acyl-carrier protein] reductase I: fabI.
17) Decanoyl-[acp] + Malonyl-[acyl-carrier protein] => 3-Oxododecanoyl-[acp]. Decanoyl-[acp] + Malonyl-[acyl-carrier protein] <=> 3-Oxododecanoyl-[acp] + CO2 + Acyl-carrier protein (R04963, EC 2.3.1.41). Catalysed by 3-oxoacyl-[acyl-carrier-protein] synthase I: fabB.
18) 3-Oxododecanoyl-[acp] => (3R)-3-Hydroxydodecanoyl-[acyl-carrier protein]. (3R)-3-Hydroxydodecanoyl-[acyl-carrier protein] + NADP+ <=> 3-Oxododecanoyl-[acp] + NADPH + H+ (R04964, EC 1.1.1.100). Catalysed by 3-oxoacyl-[acyl-carrier protein] reductase: MRBBS_0959, fabG, ymfI.
19) (3R)-3-Hydroxydodecanoyl-[acyl-carrier protein] => trans-Dodec-2-enoyl-[acp]. (3R)-3-Hydroxydodecanoyl-[acyl-carrier protein] <=> trans-Dodec-2-enoyl-[acp] + H2O (R04965, EC 4.2.1.59). Catalysed by 3-hydroxyacyl-[acyl-carrier protein] dehydratase / trans-2-decenoyl-[acyl-carrier protein] isomerase: fabA; 3-hydroxyacyl-[acyl-carrier-protein] dehydratase: fabZ.
20) trans-Dodec-2-enoyl-[acp] => Dodecanoyl-[acyl-carrier protein]. Dodecanoyl-[acyl-carrier protein] + NAD+ <=> trans-Dodec-2-enoyl-[acp] + NADH + H+ (R04724, EC 1.3.1.9). Catalysed by enoyl-[acyl-carrier protein] reductase I: fabI. Alternatively: Dodecanoyl-[acyl-carrier protein] + NADP+ <=> trans-Dodec-2-enoyl-[acp] + NADPH + H+ (R04725, EC 1.3.1.10). Catalysed by enoyl-[acyl-carrier protein] reductase I: fabI.
21) Dodecanoyl-[acyl-carrier protein] + Malonyl-[acyl-carrier protein] => 3-Oxotetradecanoyl-[acp]. Dodecanoyl-[acyl-carrier protein] + Malonyl-[acyl-carrier protein] <=> 3-Oxotetradecanoyl-[acp] + CO2 + Acyl-carrier protein (R04726, EC 2.3.1.41). Catalysed by 3-oxoacyl-[acyl-carrier-protein] synthase I: fabB.
22) 3-Oxotetradecanoyl-[acp] => (3R)-3-Hydroxytetradecanoyl-[acyl-carrier protein]. (3R)-3-Hydroxytetradecanoyl-[acyl-carrier protein] + NADP+ <=> 3-Oxotetradecanoyl-[acp] + NADPH + H+ (R04566, EC 1.1.1.100). Catalysed by 3-oxoacyl-[acyl-carrier protein] reductase: MRBBS_0959, fabG, ymfI.
23) (3R)-3-Hydroxytetradecanoyl-[acyl-carrier protein] => trans-Tetradec-2-enoyl-[acp]. (3R)-3-Hydroxytetradecanoyl-[acyl-carrier protein] <=> trans-Tetradec-2-enoyl-[acp] + H2O (R04568, EC 4.2.1.59). Catalysed by 3-hydroxyacyl-[acyl-carrier protein] dehydratase / trans-2-decenoyl-[acyl-carrier protein] isomerase: fabA; 3-hydroxyacyl-[acyl-carrier-protein] dehydratase: fabZ.
24) trans-Tetradec-2-enoyl-[acp] => Tetradecanoyl-[acp]. Tetradecanoyl-[acp] + NAD+ <=> trans-Tetradec-2-enoyl-[acp] + NADH + H+ (R04966, EC 1.3.1.9). Catalysed by enoyl-[acyl-carrier protein] reductase I: fabI. Alternatively: Tetradecanoyl-[acp] + NADP+ <=> trans-Tetradec-2-enoyl-[acp] + NADPH + H+ (R04967, EC 1.3.1.10). Catalysed by enoyl-[acyl-carrier protein] reductase I: fabI.
25) Tetradecanoyl-[acp] + Malonyl-[acyl-carrier protein] => 3-Oxohexadecanoyl-[acp]. Tetradecanoyl-[acp] + Malonyl-[acyl-carrier protein] <=> 3-Oxohexadecanoyl-[acp] + CO2 + Acyl-carrier protein (R04968, EC 2.3.1.41). Catalysed by 3-oxoacyl-[acyl-carrier-protein] synthase I: fabB.
26) 3-Oxohexadecanoyl-[acp] => (3R)-3-Hydroxypalmitoyl-[acyl-carrier protein]. (3R)-3-Hydroxypalmitoyl-[acyl-carrier protein] + NADP+ <=> 3-Oxohexadecanoyl-[acp] + NADPH + H+ (R04543, EC 1.1.1.100). Catalysed by 3-oxoacyl-[acyl-carrier protein] reductase: MRBBS_0959, fabG, ymfI.
27) (3R)-3-Hydroxypalmitoyl-[acyl-carrier protein] => trans-Hexadec-2-enoyl-[acp]. (3R)-3-Hydroxypalmitoyl-[acyl-carrier protein] <=> trans-Hexadec-2-enoyl-[acp] + H2O (R04544, EC 4.2.1.59). Catalysed by 3-hydroxyacyl-[acyl-carrier protein] dehydratase / trans-2-decenoyl-[acyl-carrier protein] isomerase: fabA; 3-hydroxyacyl-[acyl-carrier-protein] dehydratase: fabZ.
28) trans-Hexadec-2-enoyl-[acp] => Hexadecanoyl-[acp]. Hexadecanoyl-[acp] + NAD+ <=> trans-Hexadec-2-enoyl-[acp] + NADH + H+ (R04969, EC 1.3.1.9). Catalysed by enoyl-[acyl-carrier protein] reductase I: fabI. Alternatively: Hexadecanoyl-[acp] + NADP+ <=> trans-Hexadec-2-enoyl-[acp] + NADPH + H+ (R04970, EC 1.3.1.10). Catalysed by enoyl-[acyl-carrier protein] reductase I: fabI.

## Reaction sequence 2
1) Palmitoyl-CoA => trans-Hexadec-2-enoyl-CoA. Palmitoyl-CoA + FAD <=> trans-Hexadec-2-enoyl-CoA + FADH2 (R01279, EC 1.3.8.7, 1.3.8.8, 1.3.99.-). Catalysed by acyl-CoA dehydrogenase: MRBBS_2260, MRBBS_2625, MRBBS_3185; long-chain-acyl-CoA dehydrogenase: MRBBS_2575; acyl-CoA dehydrogenase: fadE (MRBBS_3603), fadE (MRBBS_3712).
2) trans-Hexadec-2-enoyl-CoA <=> (S)-3-Hydroxyhexadecanoyl-CoA. (S)-3-Hydroxyhexadecanoyl-CoA <=> trans-Hexadec-2-enoyl-CoA + H2O (R04738, EC 4.2.1.17). Catalysed by enoyl-CoA hydratase: paaF (MRBBS_3293); 3-hydroxyacyl-CoA dehydrogenase / enoyl-CoA hydratase / 3-hydroxybutyryl-CoA epimerase / enoyl-CoA isomerase: fadB (MRBBS_1699).
3) (S)-3-Hydroxyhexadecanoyl-CoA <=> 3-Oxopalmitoyl-CoA. (S)-3-Hydroxyhexadecanoyl-CoA + NAD+ <=> 3-Oxopalmitoyl-CoA + NADH + H+ (R04737, EC 1.1.1.35). Catalysed by 3-hydroxyacyl-CoA dehydrogenase / enoyl-CoA hydratase / 3-hydroxybutyryl-CoA epimerase / enoyl-CoA isomerase: fadB; 3-hydroxyacyl-CoA dehydrogenase: ehhadh (MRBBS_3168).
4) 3-Oxopalmitoyl-CoA <=> Tetradecanoyl-CoA + Acetyl-CoA. Tetradecanoyl-CoA + Acetyl-CoA <=> CoA + 3-Oxopalmitoyl-CoA (R03991, EC 2.3.1.16). Catalysed by acetyl-CoA acyltransferase: fadA (MRBBS_3167), fadA (MRBBS_1700).
5) Tetradecanoyl-CoA => trans-Tetradec-2-enoyl-CoA. Tetradecanoyl-CoA + FAD <=> trans-Tetradec-2-enoyl-CoA + FADH2 (R03990, EC 1.3.8.7, 1.3.8.8, 1.3.99.-). Catalysed by acyl-CoA dehydrogenase: MRBBS_2260, MRBBS_2625, MRBBS_3185; long-chain-acyl-CoA dehydrogenase: MRBBS_2575; acyl-CoA dehydrogenase: fadE.
6) trans-Tetradec-2-enoyl-CoA <=> (S)-3-Hydroxytetradecanoyl-CoA. (S)-3-Hydroxytetradecanoyl-CoA <=> trans-Tetradec-2-enoyl-CoA + H2O (R04740, EC 4.2.1.17). Catalysed by enoyl-CoA hydratase: paaF; 3-hydroxyacyl-CoA dehydrogenase / enoyl-CoA hydratase / 3-hydroxybutyryl-CoA epimerase / enoyl-CoA isomerase: fadB.
7) (S)-3-Hydroxytetradecanoyl-CoA <=> 3-Oxotetradecanoyl-CoA. (S)-3-Hydroxytetradecanoyl-CoA + NAD+ <=> 3-Oxotetradecanoyl-CoA + NADH (R04739, EC 1.1.1.35). Catalysed by 3-hydroxyacyl-CoA dehydrogenase / enoyl-CoA hydratase / 3-hydroxybutyryl-CoA epimerase / enoyl-CoA isomerase: fadB; 3-hydroxyacyl-CoA dehydrogenase: ehhadh.
8) 3-Oxotetradecanoyl-CoA <=> Lauroyl-CoA + Acetyl-CoA. Lauroyl-CoA + Acetyl-CoA <=> CoA + 3-Oxotetradecanoyl-CoA (R03858, EC 2.3.1.16). Catalysed by acetyl-CoA acyltransferase: fadA.
9) Lauroyl-CoA => 2-trans-Dodecenoyl-CoA. Lauroyl-CoA + FAD <=> 2-trans-Dodecenoyl-CoA + FADH2 (R03857, EC 1.3.8.7, 1.3.8.8, 1.3.99.-). Catalysed by acyl-CoA dehydrogenase: MRBBS_2260, MRBBS_2625, MRBBS_3185; long-chain-acyl-CoA dehydrogenase: MRBBS_2575; acyl-CoA dehydrogenase: fadE.
10) 2-trans-Dodecenoyl-CoA <=> (S)-3-Hydroxydodecanoyl-CoA. (S)-3-Hydroxydodecanoyl-CoA <=> 2-trans-Dodecenoyl-CoA + H2O (R04170, EC 4.2.1.17). Catalysed by enoyl-CoA hydratase: paaF; 3-hydroxyacyl-CoA dehydrogenase / enoyl-CoA hydratase / 3-hydroxybutyryl-CoA epimerase / enoyl-CoA isomerase: fadB.
11) (S)-3-Hydroxydodecanoyl-CoA <=> 3-Oxododecanoyl-CoA. (S)-3-Hydroxydodecanoyl-CoA + NAD+ <=> 3-Oxododecanoyl-CoA + NADH + H+ (R04741, EC 1.1.1.35). Catalysed by 3-hydroxyacyl-CoA dehydrogenase / enoyl-CoA hydratase / 3-hydroxybutyryl-CoA epimerase / enoyl-CoA isomerase: fadB; 3-hydroxyacyl-CoA dehydrogenase: ehhadh.
12) 3-Oxododecanoyl-CoA <=> Decanoyl-CoA + Acetyl-CoA. Decanoyl-CoA + Acetyl-CoA <=> CoA + 3-Oxododecanoyl-CoA (R04742, EC 2.3.1.16). Catalysed by acetyl-CoA acyltransferase: fadA.
13) Decanoyl-CoA => trans-Dec-2-enoyl-CoA. Decanoyl-CoA + FAD <=> trans-Dec-2-enoyl-CoA + FADH2 (R04754, EC 1.3.8.7, 1.3.8.8, 1.3.99.-). Catalysed by acyl-CoA dehydrogenase: MRBBS_2260, MRBBS_2625, MRBBS_3185; long-chain-acyl-CoA dehydrogenase: MRBBS_2575; acyl-CoA dehydrogenase: fadE.
14) trans-Dec-2-enoyl-CoA <=> (S)-Hydroxydecanoyl-CoA. (S)-Hydroxydecanoyl-CoA <=> trans-Dec-2-enoyl-CoA + H2O (R04744, EC 4.2.1.17). Catalysed by enoyl-CoA hydratase: paaF; 3-hydroxyacyl-CoA dehydrogenase / enoyl-CoA hydratase / 3-hydroxybutyryl-CoA epimerase / enoyl-CoA isomerase: fadB.
15) (S)-Hydroxydecanoyl-CoA <=> 3-Oxodecanoyl-CoA. (S)-Hydroxydecanoyl-CoA + NAD+ <=> 3-Oxodecanoyl-CoA + NADH + H+ (R04743, EC 1.1.1.35). Catalysed by 3-hydroxyacyl-CoA dehydrogenase: ehhadh.
16) 3-Oxodecanoyl-CoA <=> Octanoyl-CoA + Acetyl-CoA. Octanoyl-CoA + Acetyl-CoA <=> CoA + 3-Oxodecanoyl-CoA (R03778, EC 2.3.1.16). Catalysed by acetyl-CoA acyltransferase: fadA.
17) Octanoyl-CoA => trans-Oct-2-enoyl-CoA. Octanoyl-CoA + FAD <=> trans-Oct-2-enoyl-CoA + FADH2 (R03777, EC 1.3.8.7, 1.3.8.8, 1.3.99.-). Catalysed by acyl-CoA dehydrogenase: MRBBS_2260, MRBBS_2625, MRBBS_3185; long-chain-acyl-CoA dehydrogenase: MRBBS_2575; acyl-CoA dehydrogenase: fadE.
18) trans-Oct-2-enoyl-CoA <=> (S)-3-Hydroxyoctanoyl-CoA. (S)-3-Hydroxyoctanoyl-CoA <=> trans-Oct-2-enoyl-CoA + H2O (R04746, EC 4.2.1.17). Catalysed by enoyl-CoA hydratase: paaF; 3-hydroxyacyl-CoA dehydrogenase / enoyl-CoA hydratase / 3-hydroxybutyryl-CoA epimerase / enoyl-CoA isomerase: fadB.
19) (S)-3-Hydroxyoctanoyl-CoA <=> 3-Oxooctanoyl-CoA. (S)-3-Hydroxyoctanoyl-CoA + NAD+ <=> 3-Oxooctanoyl-CoA + NADH + H+ (R04745, EC 1.1.1.35). Catalysed by 3-hydroxyacyl-CoA dehydrogenase / enoyl-CoA hydratase / 3-hydroxybutyryl-CoA epimerase / enoyl-CoA isomerase: fadB; 3-hydroxyacyl-CoA dehydrogenase: ehhadh.
20) 3-Oxooctanoyl-CoA <=> Hexanoyl-CoA + Acetyl-CoA. Hexanoyl-CoA + Acetyl-CoA <=> CoA + 3-Oxooctanoyl-CoA (R04747, EC 2.3.1.16). Catalysed by acetyl-CoA acyltransferase: fadA.
21) Hexanoyl-CoA => trans-Hex-2-enoyl-CoA. Hexanoyl-CoA + FAD <=> trans-Hex-2-enoyl-CoA + FADH2 (R04751, EC 1.3.8.7, 1.3.8.8, 1.3.99.-). Catalysed by acyl-CoA dehydrogenase: MRBBS_2260, MRBBS_2625, MRBBS_3185; long-chain-acyl-CoA dehydrogenase: MRBBS_2575; acyl-CoA dehydrogenase: fadE.
22) trans-Hex-2-enoyl-CoA <=> (S)-Hydroxyhexanoyl-CoA. (S)-Hydroxyhexanoyl-CoA <=> trans-Hex-2-enoyl-CoA + H2O (R04749, EC 4.2.1.17). Catalysed by enoyl-CoA hydratase: paaF; 3-hydroxyacyl-CoA dehydrogenase / enoyl-CoA hydratase / 3-hydroxybutyryl-CoA epimerase / enoyl-CoA isomerase: fadB.
23) (S)-Hydroxyhexanoyl-CoA <=> 3-Oxohexanoyl-CoA. (S)-Hydroxyhexanoyl-CoA + NAD+ <=> 3-Oxohexanoyl-CoA + NADH + H+ (R04748, EC 1.1.1.35). Catalysed by 3-hydroxyacyl-CoA dehydrogenase / enoyl-CoA hydratase / 3-hydroxybutyryl-CoA epimerase / enoyl-CoA isomerase: fadB; 3-hydroxyacyl-CoA dehydrogenase: ehhadh.
24) 3-Oxohexanoyl-CoA <=> Butanoyl-CoA + Acetyl-CoA. Acetyl-CoA + Butanoyl-CoA <=> CoA + 3-Oxohexanoyl-CoA (R01177, EC 2.3.1.16, 2.3.1.9). Catalysed by acetyl-CoA C-acetyltransferase: MRBBS_2574, MRBBS_2677, fadA, phbA (MRBBS_3216); acetyl-CoA acyltransferase: fadA.
25) Butanoyl-CoA <=> Crotonoyl-CoA. Butanoyl-CoA + FAD <=> FADH2 + Crotonoyl-CoA (R01175, EC 1.3.8.7, 1.3.99.-). Catalysed by acyl-CoA dehydrogenase: MRBBS_2260, MRBBS_2625, MRBBS_3185; acyl-CoA dehydrogenase: fadE.
26) Crotonoyl-CoA <=> (S)-3-Hydroxybutanoyl-CoA. (S)-3-Hydroxybutanoyl-CoA <=> Crotonoyl-CoA + H2O (R03026, EC 4.2.1.17). Catalysed by enoyl-CoA hydratase: paaF; 3-hydroxyacyl-CoA dehydrogenase / enoyl-CoA hydratase / 3-hydroxybutyryl-CoA epimerase / enoyl-CoA isomerase: fadB.
27) (S)-3-Hydroxybutanoyl-CoA <=> Acetoacetyl-CoA. (S)-3-Hydroxybutanoyl-CoA + NAD+ <=> Acetoacetyl-CoA + NADH + H+ (R01975, EC 1.1.1.35). Catalysed by 3-hydroxyacyl-CoA dehydrogenase / enoyl-CoA hydratase / 3-hydroxybutyryl-CoA epimerase / enoyl-CoA isomerase: fadB; 3-hydroxyacyl-CoA dehydrogenase: ehhadh.
28) Acetoacetyl-CoA <=> Acetyl-CoA. 2 Acetyl-CoA <=> CoA + Acetoacetyl-CoA (R00238, EC 2.3.1.16, 2.3.1.9). Catalysed by acetyl-CoA C-acetyltransferase: MRBBS_2574, MRBBS_2677, fadA, phbA; acetyl-CoA acyltransferase: fadA.

## Reaction sequence 3 (genes listed for only part of it)
1) Acetyl-CoA => Malonyl-CoA. ATP + Acetyl-CoA + HCO3- <=> ADP + Orthophosphate + Malonyl-CoA (R00742, EC 6.4.1.2). Catalysed by acetyl-CoA carboxylase, biotin carboxylase subunit: accC (MRBBS_3487); acetyl-CoA carboxylase carboxyl transferase subunit alpha: accA (MRBBS_1427); acetyl-CoA carboxylase carboxyl transferase subunit beta: accD (MRBBS_2126); acetyl-CoA carboxylase biotin carboxyl carrier protein: accB (MRBBS_3486).
2) Malonyl-CoA => Malonyl-[acyl-carrier protein]. Malonyl-CoA + Acyl-carrier protein <=> CoA + Malonyl-[acyl-carrier protein] (R01626, EC 2.3.1.39). Catalysed by [acyl-carrier-protein] S-malonyltransferase: fabD (MRBBS_2463).
3) From the substrate of step 1: Acetyl-CoA => Acetyl-[acyl-carrier protein]. Reaction R01624. No gene is listed for this step.
4) Acetyl-[acyl-carrier protein] + Malonyl-[acyl-carrier protein] => Acetoacetyl-[acp]. Reaction R04355 (fabB), as in step 1 of reaction sequence 1.
* Alternative to steps 3-4: Acetyl-CoA + Malonyl-[acyl-carrier protein] => Acetoacetyl-[acp]. Acetyl-CoA + Malonyl-[acyl-carrier protein] <=> Acetoacetyl-[acp] + CoA + CO2 (R10707, EC 2.3.1.180). Catalysed by 3-oxoacyl-[acyl-carrier-protein] synthase III: fabH (MRBBS_1859).

## Further reactions
* Hexadecanoic acid => Palmitoyl-CoA. ATP + Hexadecanoic acid + CoA <=> AMP + Palmitoyl-CoA + Diphosphate (R01280, EC 6.2.1.3). Catalysed by long-chain-fatty-acid---CoA ligase: menE (MRBBS_0225), MRBBS_1639, fadD (MRBBS_2155), MRBBS_3188.
* Hexadecanoyl-[acp] => 3-Oxostearoyl-[acp]. Hexadecanoyl-[acp] + Malonyl-[acyl-carrier protein] <=> 3-Oxostearoyl-[acp] + Acyl-carrier protein + CO2 (R07762, EC 2.3.1.41). Catalysed by 3-oxoacyl-[acyl-carrier-protein] synthase I: fabB.
* 3-Oxostearoyl-[acp] => (3R)-3-Hydroxyoctadecanoyl-[acyl-carrier protein]. 3-Oxostearoyl-[acp] + NADPH + H+ <=> (3R)-3-Hydroxyoctadecanoyl-[acyl-carrier protein] + NADP+ (R07763, EC 1.1.1.100). Catalysed by 3-oxoacyl-[acyl-carrier protein] reductase: MRBBS_0959, fabG, ymfI.
* (3R)-3-Hydroxyoctadecanoyl-[acyl-carrier protein] => (2E)-Octadecenoyl-[acp]. (3R)-3-Hydroxyoctadecanoyl-[acyl-carrier protein] <=> (2E)-Octadecenoyl-[acp] + H2O (R07764, EC 2.3.1.-, 4.2.1.-). Catalysed by 3-hydroxyacyl-[acyl-carrier-protein] dehydratase: fabZ.
* (2E)-Octadecenoyl-[acp] => Octadecanoyl-[acyl-carrier protein]. (2E)-Octadecenoyl-[acp] + NADH + H+ <=> Octadecanoyl-[acyl-carrier protein] + NAD+ (R07765, EC 1.3.1.9). Catalysed by enoyl-[acyl-carrier protein] reductase I: fabI.
* Links Stearoyl-CoA and Oleoyl-CoA. Stearoyl-CoA + 2 Ferrocytochrome b5 + Oxygen + 2 H+ <=> Oleoyl-CoA + 2 Ferricytochrome b5 + 2 H2O (R02222, EC 1.14.19.1). Catalysed by stearoyl-CoA desaturase (Delta-9 desaturase): MRBBS_2071.

The pathway described above: Fatty acid metabolism - Marinobacter sp. BSs20148
KEGG pathway mbs01212
Class: Pathway map

## Modules complete in this genome
* beta-Oxidation, acyl-CoA synthesis (M00086)
* Fatty acid biosynthesis, initiation (M00082)
* Fatty acid biosynthesis, elongation (M00083)
* beta-Oxidation (M00087)
